One subsystem of workspaceWorkingMsiModel25Aug (franciscozorrilla/Chalmers-iGEM2018), a genome-scale metabolic model of an organism or community that the file does not name: 24 reactions.

1. HMR_0010, EC 3.1.1.23
   1-acylglycerol-VLDL pool + H2O → fatty acid-LD-TG1 pool + glycerol  (system)

2. HMR_0031
   0.19 1,2-diacylglycerol-LD-TAG pool + 0.0014 1-acyl-PE pool + 0.0024 1-radyl-2-acyl-sn-glycero-3-phosphocholine + 0.0006 2-lysolecithin pool + 0.005 cholesterol + 0.34 cholesterol-ester pool + 0.005 fatty acid-LD-TG1 pool + 0.0008 O-1-alk-1-enyl-2-acyl-sn-glycero-3-phosphoethanolamine + 0.0092 PC-LD pool + 0.0034 PE-LD pool + 0.0016 PI pool + 0.0002 PS-LD pool + 0.0004 SM pool + 0.44 TAG-LD pool → lipid droplet  (system)

3. HMR_0032
   lipid droplet → 0.19 1,2-diacylglycerol-LD-TAG pool + 0.0014 1-acyl-PE pool + 0.0024 1-radyl-2-acyl-sn-glycero-3-phosphocholine + 0.0006 2-lysolecithin pool + 0.005 cholesterol + 0.34 cholesterol-ester pool + 0.005 fatty acid-LD-TG1 pool + 0.0008 O-1-alk-1-enyl-2-acyl-sn-glycero-3-phosphoethanolamine + 0.0092 PC-LD pool + 0.0034 PE-LD pool + 0.0016 PI pool + 0.0002 PS-LD pool + 0.0004 SM pool + 0.44 TAG-LD pool  (system)

4. HMR_0685
   fatty acid-LD-TG1 pool → 0.0001 (10Z)-heptadecenoic acid + 0.0001 (11Z,14Z)-eicosadienoic acid + 0.0001 (11Z,14Z,17Z)-eicosatrienoic acid + 0.0001 (13Z)-eicosenoic acid + 0.0001 (13Z)-octadecenoic acid + 0.0001 (13Z,16Z)-docosadienoic acid + 0.0001 (4Z,7Z,10Z,13Z,16Z)-DPA + 0.0001 (6Z,9Z)-octadecadienoic acid + 0.0001 (6Z,9Z,12Z,15Z,18Z)-TPA + 0.0001 (6Z,9Z,12Z,15Z,18Z,21Z)-THA + 0.0001 (7Z)-octadecenoic acid + 0.0001 (7Z)-tetradecenoic acid + 0.0001 (9E)-tetradecenoic acid + 0.0001 (9Z,12Z,15Z,18Z)-TTA + 0.0001 (9Z,12Z,15Z,18Z,21Z)-TPA + 0.0001 10,13,16,19-docosatetraenoic acid + 0.0001 10,13,16-docosatriynoic acid + 0.0001 12,15,18,21-tetracosatetraenoic acid + 0.0001 13,16,19-docosatrienoic acid + 0.0001 7-palmitoleic acid + 0.0001 8,11-eicosadienoic acid + 0.0001 9-eicosenoic acid + 0.0001 9-heptadecylenic acid + 0.0001 adrenic acid + 0.0024 arachidonate + 0.0001 behenic acid + 0.0001 cerotic acid + 0.0001 cis-cetoleic acid + 0.0001 cis-erucic acid + 0.0001 cis-gondoic acid + 0.0208 cis-vaccenic acid + 0.0005 DHA + 0.0013 dihomo-gamma-linolenate + 0.0017 DPA + 0.0001 eicosanoate + 0.0001 elaidate + 0.0013 EPA + 0.0048 gamma-linolenate + 0.0001 henicosanoic acid + 0.0001 lauric acid + 0.0001 lignocerate + 0.0741 linoleate + 0.0037 linolenate + 0.0001 margaric acid + 0.0001 mead acid + 0.0096 myristic acid + 0.0001 nervonic acid + 0.0001 nonadecylic acid + 0.122 oleate + 0.0001 omega-3-arachidonic acid + 0.64 palmitate + 0.0286 palmitolate + 0.0001 pentadecylic acid + 0.0001 physeteric acid + 0.082 stearate + 0.0028 stearidonic acid + 0.0001 tricosanoic acid + 0.0001 tridecylic acid + 0.0001 ximenic acid  (system)

5. HMR_0013, EC 3.1.1.34
   HDL → 20 cholesterol + 160 cholesterol-ester pool + HDL remnant  (system)

6. HMR_5233
   HDL remnant → 2 apoA1 + 20 cholesterol + 160 cholesterol-ester pool + 90 PC-LD pool + 25 PE-LD pool + 30 PS-LD pool + 75 SM pool  (system)

7. HMR_0014, EC 3.1.1.34
   LDL → 680 cholesterol + 1515 cholesterol-ester pool + LDL remnant  (system)

8. HMR_5238
   LDL remnant → 25 2-lysolecithin pool + apoB100 + 110 CDP-diacylglycerol-LD-PI pool + 680 cholesterol + 1515 cholesterol-ester pool + 425 PC-LD pool + 30 PE-LD pool + 160 SM pool  (system)

9. HMR_0545
   0.0001 (10Z)-heptadecenoyl-CoA + 0.0001 (11Z)-docosenoyl-CoA + 0.0001 (11Z)-eicosenoyl-CoA + 0.0001 (11Z,14Z)-eicosadienoyl-CoA + 0.0001 (11Z,14Z,17Z)-eicosatrienoyl-CoA + 0.0001 (13Z)-docosenoyl-CoA + 0.0001 (13Z)-eicosenoyl-CoA + 0.0001 (13Z)-octadecenoyl-CoA + 0.0001 (13Z,16Z)-docosadienoyl-CoA + 0.0001 (15Z)-tetracosenoyl-CoA + 0.0008 (4Z,7Z,10Z,13Z,16Z)-docosapentaenoyl-CoA + 0.0268 (4Z,7Z,10Z,13Z,16Z,19Z)-docosahexaenoyl-CoA + 0.0001 (5Z,8Z,11Z)-eicosatrienoyl-CoA + 0.0068 (5Z,8Z,11Z,14Z,17Z)-eicosapentaenoyl-CoA + 0.0001 (6Z,9Z)-octadecadienoyl-CoA + 0.0024 (6Z,9Z,12Z,15Z)-octadecatetraenoyl-CoA + 0.0001 (6Z,9Z,12Z,15Z,18Z)-tetracosapentaenoyl-CoA + 0.0001 (6Z,9Z,12Z,15Z,18Z,21Z)-tetracosahexaenoyl-CoA + 0.0001 (7Z)-octadecenoyl-CoA + 0.0001 (7Z)-tetradecenoyl-CoA + 0.0008 (7Z,10Z,13Z,16Z)-docosatetraenoyl-CoA + 0.0053 (7Z,10Z,13Z,16Z,19Z)-docosapentaenoyl-CoA + 0.0001 (8Z,11Z)-eicosadienoyl-CoA + 0.0001 (8Z,11Z,14Z,17Z)-eicosatetraenoyl-CoA + 0.0001 (9E)-octadecenoyl-CoA + 0.0001 (9E)-tetradecenoyl-CoA + 0.0001 (9Z,12Z,15Z,18Z)-tetracosatetraenoyl-CoA + 0.0001 (9Z,12Z,15Z,18Z,21Z)-tetracosapentaenoyl-CoA + 0.0001 10,13,16,19-docosatetraenoyl-CoA + 0.0001 10,13,16-docosatrienoyl-CoA + 0.0001 12,15,18,21-tetracosatetraenoyl-CoA + 0.0001 13,16,19-docosatrienoyl-CoA + 0.0001 5-tetradecenoyl-CoA + 0.0288 7-hexadecenoyl-CoA + 0.0001 9-eicosenoyl-CoA + 0.0001 9-heptadecenoyl-CoA + 0.0544 arachidonyl-CoA + 0.0241 cis-vaccenoyl-CoA + 0.0091 dihomo-gamma-linolenoyl-CoA + 0.0001 docosanoyl-CoA + 0.0001 eicosanoyl-CoA + 0.0048 gamma-linolenoyl-CoA + 0.0001 heneicosanoyl-CoA + 0.0001 heptadecanoyl-CoA + 0.0001 hexacosanoyl-CoA + 0.0001 hexacosenoyl-CoA + 0.0001 lauroyl-CoA + 0.0031 linolenoyl-CoA + 0.16 linoleoyl-CoA + 0.0174 myristoyl-CoA + 0.0001 nonadecanoyl-CoA + 0.2632 oleoyl-CoA + 0.0001 palmitoleoyl-CoA + 0.27 palmitoyl-CoA + 0.0001 pentadecanoyl-CoA + 0.118 stearoyl-CoA + 0.0001 tetracosanoyl-CoA + 0.0001 tricosanoyl-CoA + 0.0001 tridecanoyl-CoA → acyl-CoA-CL pool  (system)

10. HMR_0546
   0.0001 (10Z)-heptadecenoyl-CoA + 0.0001 (11Z)-docosenoyl-CoA + 0.0001 (11Z)-eicosenoyl-CoA + 0.0001 (11Z,14Z)-eicosadienoyl-CoA + 0.0001 (11Z,14Z,17Z)-eicosatrienoyl-CoA + 0.0001 (13Z)-docosenoyl-CoA + 0.0001 (13Z)-eicosenoyl-CoA + 0.0001 (13Z)-octadecenoyl-CoA + 0.0001 (13Z,16Z)-docosadienoyl-CoA + 0.0001 (15Z)-tetracosenoyl-CoA + 0.0016 (4Z,7Z,10Z,13Z,16Z)-docosapentaenoyl-CoA + 0.0081 (4Z,7Z,10Z,13Z,16Z,19Z)-docosahexaenoyl-CoA + 0.0001 (5Z,8Z,11Z)-eicosatrienoyl-CoA + 0.0003 (5Z,8Z,11Z,14Z,17Z)-eicosapentaenoyl-CoA + 0.0001 (6Z,9Z)-octadecadienoyl-CoA + 0.0025 (6Z,9Z,12Z,15Z)-octadecatetraenoyl-CoA + 0.0001 (6Z,9Z,12Z,15Z,18Z)-tetracosapentaenoyl-CoA + 0.0001 (6Z,9Z,12Z,15Z,18Z,21Z)-tetracosahexaenoyl-CoA + 0.0001 (7Z)-octadecenoyl-CoA + 0.0001 (7Z)-tetradecenoyl-CoA + 0.0032 (7Z,10Z,13Z,16Z)-docosatetraenoyl-CoA + 0.0018 (7Z,10Z,13Z,16Z,19Z)-docosapentaenoyl-CoA + 0.0001 (8Z,11Z)-eicosadienoyl-CoA + 0.0001 (8Z,11Z,14Z,17Z)-eicosatetraenoyl-CoA + 0.0001 (9E)-octadecenoyl-CoA + 0.0001 (9E)-tetradecenoyl-CoA + 0.0001 (9Z,12Z,15Z,18Z)-tetracosatetraenoyl-CoA + 0.0001 (9Z,12Z,15Z,18Z,21Z)-tetracosapentaenoyl-CoA + 0.0001 10,13,16,19-docosatetraenoyl-CoA + 0.0001 10,13,16-docosatrienoyl-CoA + 0.0001 12,15,18,21-tetracosatetraenoyl-CoA + 0.0001 13,16,19-docosatrienoyl-CoA + 0.0001 5-tetradecenoyl-CoA + 0.0229 7-hexadecenoyl-CoA + 0.0001 9-eicosenoyl-CoA + 0.0001 9-heptadecenoyl-CoA + 0.0521 arachidonyl-CoA + 0.0217 cis-vaccenoyl-CoA + 0.0023 dihomo-gamma-linolenoyl-CoA + 0.0001 docosanoyl-CoA + 0.0001 eicosanoyl-CoA + 0.003 gamma-linolenoyl-CoA + 0.0001 heneicosanoyl-CoA + 0.0001 heptadecanoyl-CoA + 0.0001 hexacosanoyl-CoA + 0.0001 hexacosenoyl-CoA + 0.0001 lauroyl-CoA + 0.0119 linolenoyl-CoA + 0.281 linoleoyl-CoA + 0.0024 myristoyl-CoA + 0.0001 nonadecanoyl-CoA + 0.4226 oleoyl-CoA + 0.0001 palmitoleoyl-CoA + 0.12 palmitoyl-CoA + 0.0001 pentadecanoyl-CoA + 0.0384 stearoyl-CoA + 0.0001 tetracosanoyl-CoA + 0.0001 tricosanoyl-CoA + 0.0001 tridecanoyl-CoA → acyl-CoA-LD-TG2 pool  (system)

11. HMR_0547
   0.0001 (10Z)-heptadecenoyl-CoA + 0.0001 (11Z)-docosenoyl-CoA + 0.0001 (11Z)-eicosenoyl-CoA + 0.0001 (11Z,14Z)-eicosadienoyl-CoA + 0.0001 (11Z,14Z,17Z)-eicosatrienoyl-CoA + 0.0001 (13Z)-docosenoyl-CoA + 0.0001 (13Z)-eicosenoyl-CoA + 0.0001 (13Z)-octadecenoyl-CoA + 0.0001 (13Z,16Z)-docosadienoyl-CoA + 0.0001 (15Z)-tetracosenoyl-CoA + 0.0011 (4Z,7Z,10Z,13Z,16Z)-docosapentaenoyl-CoA + 0.0221 (4Z,7Z,10Z,13Z,16Z,19Z)-docosahexaenoyl-CoA + 0.0001 (5Z,8Z,11Z)-eicosatrienoyl-CoA + 0.0035 (5Z,8Z,11Z,14Z,17Z)-eicosapentaenoyl-CoA + 0.0001 (6Z,9Z)-octadecadienoyl-CoA + 0.0026 (6Z,9Z,12Z,15Z)-octadecatetraenoyl-CoA + 0.0001 (6Z,9Z,12Z,15Z,18Z)-tetracosapentaenoyl-CoA + 0.0001 (6Z,9Z,12Z,15Z,18Z,21Z)-tetracosahexaenoyl-CoA + 0.0001 (7Z)-octadecenoyl-CoA + 0.0001 (7Z)-tetradecenoyl-CoA + 0.0022 (7Z,10Z,13Z,16Z)-docosatetraenoyl-CoA + 0.0038 (7Z,10Z,13Z,16Z,19Z)-docosapentaenoyl-CoA + 0.0001 (8Z,11Z)-eicosadienoyl-CoA + 0.0001 (8Z,11Z,14Z,17Z)-eicosatetraenoyl-CoA + 0.0001 (9E)-octadecenoyl-CoA + 0.0001 (9E)-tetradecenoyl-CoA + 0.0001 (9Z,12Z,15Z,18Z)-tetracosatetraenoyl-CoA + 0.0001 (9Z,12Z,15Z,18Z,21Z)-tetracosapentaenoyl-CoA + 0.0001 10,13,16,19-docosatetraenoyl-CoA + 0.0001 10,13,16-docosatrienoyl-CoA + 0.0001 12,15,18,21-tetracosatetraenoyl-CoA + 0.0001 13,16,19-docosatrienoyl-CoA + 0.0001 5-tetradecenoyl-CoA + 0.014 7-hexadecenoyl-CoA + 0.0001 9-eicosenoyl-CoA + 0.0001 9-heptadecenoyl-CoA + 0.0264 arachidonyl-CoA + 0.0194 cis-vaccenoyl-CoA + 0.0141 dihomo-gamma-linolenoyl-CoA + 0.0001 docosanoyl-CoA + 0.0001 eicosanoyl-CoA + 0.0081 gamma-linolenoyl-CoA + 0.0001 heneicosanoyl-CoA + 0.0001 heptadecanoyl-CoA + 0.0001 hexacosanoyl-CoA + 0.0001 hexacosenoyl-CoA + 0.0001 lauroyl-CoA + 0.0023 linolenoyl-CoA + 0.278 linoleoyl-CoA + 0.003 myristoyl-CoA + 0.0001 nonadecanoyl-CoA + 0.4519 oleoyl-CoA + 0.0001 palmitoleoyl-CoA + 0.0849 palmitoyl-CoA + 0.0001 pentadecanoyl-CoA + 0.0584 stearoyl-CoA + 0.0001 tetracosanoyl-CoA + 0.0001 tricosanoyl-CoA + 0.0001 tridecanoyl-CoA → acyl-CoA-LD-TG3 pool  (system)

12. HMR_0548
   0.0005 (10Z)-heptadecenoyl-CoA + 0.0005 (11Z)-docosenoyl-CoA + 0.0005 (11Z)-eicosenoyl-CoA + 0.0005 (11Z,14Z)-eicosadienoyl-CoA + 0.0005 (11Z,14Z,17Z)-eicosatrienoyl-CoA + 0.0005 (13Z)-docosenoyl-CoA + 0.0005 (13Z)-eicosenoyl-CoA + 0.0005 (13Z)-octadecenoyl-CoA + 0.0005 (13Z,16Z)-docosadienoyl-CoA + 0.0005 (15Z)-tetracosenoyl-CoA + 0.0039 (4Z,7Z,10Z,13Z,16Z)-docosapentaenoyl-CoA + 0.0252 (4Z,7Z,10Z,13Z,16Z,19Z)-docosahexaenoyl-CoA + 0.0005 (5Z,8Z,11Z)-eicosatrienoyl-CoA + 0.0109 (5Z,8Z,11Z,14Z,17Z)-eicosapentaenoyl-CoA + 0.0005 (6Z,9Z)-octadecadienoyl-CoA + 0.0026 (6Z,9Z,12Z,15Z)-octadecatetraenoyl-CoA + 0.0005 (6Z,9Z,12Z,15Z,18Z)-tetracosapentaenoyl-CoA + 0.0005 (6Z,9Z,12Z,15Z,18Z,21Z)-tetracosahexaenoyl-CoA + 0.0005 (7Z)-octadecenoyl-CoA + 0.0005 (7Z)-tetradecenoyl-CoA + 0.0011 (7Z,10Z,13Z,16Z)-docosatetraenoyl-CoA + 0.0056 (7Z,10Z,13Z,16Z,19Z)-docosapentaenoyl-CoA + 0.0005 (8Z,11Z)-eicosadienoyl-CoA + 0.0178 (8Z,11Z,14Z,17Z)-eicosatetraenoyl-CoA + 0.0005 (9E)-octadecenoyl-CoA + 0.0005 (9E)-tetradecenoyl-CoA + 0.0005 (9Z,12Z,15Z,18Z)-tetracosatetraenoyl-CoA + 0.0005 (9Z,12Z,15Z,18Z,21Z)-tetracosapentaenoyl-CoA + 0.0005 10,13,16,19-docosatetraenoyl-CoA + 0.0005 10,13,16-docosatrienoyl-CoA + 0.0005 12,15,18,21-tetracosatetraenoyl-CoA + 0.0005 13,16,19-docosatrienoyl-CoA + 0.0005 5-tetradecenoyl-CoA + 0.0105 7-hexadecenoyl-CoA + 0.0005 9-eicosenoyl-CoA + 0.0005 9-heptadecenoyl-CoA + 0.0709 arachidonyl-CoA + 0.0271 cis-vaccenoyl-CoA + 0.0228 dihomo-gamma-linolenoyl-CoA + 0.0005 docosanoyl-CoA + 0.0005 eicosanoyl-CoA + 0.0036 gamma-linolenoyl-CoA + 0.0005 heneicosanoyl-CoA + 0.0005 heptadecanoyl-CoA + 0.0005 hexacosanoyl-CoA + 0.0005 hexacosenoyl-CoA + 0.0005 lauroyl-CoA + 0.0047 linolenoyl-CoA + 0.2479 linoleoyl-CoA + 0.0054 myristoyl-CoA + 0.0005 nonadecanoyl-CoA + 0.1143 oleoyl-CoA + 0.0005 palmitoleoyl-CoA + 0.2781 palmitoyl-CoA + 0.0005 pentadecanoyl-CoA + 0.1271 stearoyl-CoA + 0.0005 tetracosanoyl-CoA + 0.0005 tricosanoyl-CoA + 0.0005 tridecanoyl-CoA → acyl-CoA-LD-PC pool  (system)

13. HMR_0549
   0.0005 (10Z)-heptadecenoyl-CoA + 0.0005 (11Z)-docosenoyl-CoA + 0.0005 (11Z)-eicosenoyl-CoA + 0.0005 (11Z,14Z)-eicosadienoyl-CoA + 0.0005 (11Z,14Z,17Z)-eicosatrienoyl-CoA + 0.0005 (13Z)-docosenoyl-CoA + 0.0005 (13Z)-eicosenoyl-CoA + 0.0005 (13Z)-octadecenoyl-CoA + 0.0005 (13Z,16Z)-docosadienoyl-CoA + 0.0005 (15Z)-tetracosenoyl-CoA + 0.0052 (4Z,7Z,10Z,13Z,16Z)-docosapentaenoyl-CoA + 0.0459 (4Z,7Z,10Z,13Z,16Z,19Z)-docosahexaenoyl-CoA + 0.0005 (5Z,8Z,11Z)-eicosatrienoyl-CoA + 0.0221 (5Z,8Z,11Z,14Z,17Z)-eicosapentaenoyl-CoA + 0.0005 (6Z,9Z)-octadecadienoyl-CoA + 0.0025 (6Z,9Z,12Z,15Z)-octadecatetraenoyl-CoA + 0.0005 (6Z,9Z,12Z,15Z,18Z)-tetracosapentaenoyl-CoA + 0.0005 (6Z,9Z,12Z,15Z,18Z,21Z)-tetracosahexaenoyl-CoA + 0.0005 (7Z)-octadecenoyl-CoA + 0.0005 (7Z)-tetradecenoyl-CoA + 0.0007 (7Z,10Z,13Z,16Z)-docosatetraenoyl-CoA + 0.0067 (7Z,10Z,13Z,16Z,19Z)-docosapentaenoyl-CoA + 0.0005 (8Z,11Z)-eicosadienoyl-CoA + 0.0163 (8Z,11Z,14Z,17Z)-eicosatetraenoyl-CoA + 0.0005 (9E)-octadecenoyl-CoA + 0.0005 (9E)-tetradecenoyl-CoA + 0.0005 (9Z,12Z,15Z,18Z)-tetracosatetraenoyl-CoA + 0.0005 (9Z,12Z,15Z,18Z,21Z)-tetracosapentaenoyl-CoA + 0.0005 10,13,16,19-docosatetraenoyl-CoA + 0.0005 10,13,16-docosatrienoyl-CoA + 0.0005 12,15,18,21-tetracosatetraenoyl-CoA + 0.0005 13,16,19-docosatrienoyl-CoA + 0.0005 5-tetradecenoyl-CoA + 0.0327 7-hexadecenoyl-CoA + 0.0005 9-eicosenoyl-CoA + 0.0005 9-heptadecenoyl-CoA + 0.2125 arachidonyl-CoA + 0.0285 cis-vaccenoyl-CoA + 0.0411 dihomo-gamma-linolenoyl-CoA + 0.0005 docosanoyl-CoA + 0.0005 eicosanoyl-CoA + 0.0011 gamma-linolenoyl-CoA + 0.0005 heneicosanoyl-CoA + 0.0005 heptadecanoyl-CoA + 0.0005 hexacosanoyl-CoA + 0.0005 hexacosenoyl-CoA + 0.0005 lauroyl-CoA + 0.0166 linolenoyl-CoA + 0.1312 linoleoyl-CoA + 0.0319 myristoyl-CoA + 0.0005 nonadecanoyl-CoA + 0.0619 oleoyl-CoA + 0.0005 palmitoleoyl-CoA + 0.1243 palmitoyl-CoA + 0.0005 pentadecanoyl-CoA + 0.1983 stearoyl-CoA + 0.0005 tetracosanoyl-CoA + 0.0005 tricosanoyl-CoA + 0.0005 tridecanoyl-CoA → acyl-CoA-LD-PE pool  (system)

14. HMR_0550
   0.0005 (10Z)-heptadecenoyl-CoA + 0.0005 (11Z)-docosenoyl-CoA + 0.0005 (11Z)-eicosenoyl-CoA + 0.0005 (11Z,14Z)-eicosadienoyl-CoA + 0.0005 (11Z,14Z,17Z)-eicosatrienoyl-CoA + 0.0005 (13Z)-docosenoyl-CoA + 0.0005 (13Z)-eicosenoyl-CoA + 0.0005 (13Z)-octadecenoyl-CoA + 0.0005 (13Z,16Z)-docosadienoyl-CoA + 0.0005 (15Z)-tetracosenoyl-CoA + 0.0055 (4Z,7Z,10Z,13Z,16Z)-docosapentaenoyl-CoA + 0.0931 (4Z,7Z,10Z,13Z,16Z,19Z)-docosahexaenoyl-CoA + 0.0005 (5Z,8Z,11Z)-eicosatrienoyl-CoA + 0.0286 (5Z,8Z,11Z,14Z,17Z)-eicosapentaenoyl-CoA + 0.0005 (6Z,9Z)-octadecadienoyl-CoA + 0.0025 (6Z,9Z,12Z,15Z)-octadecatetraenoyl-CoA + 0.0005 (6Z,9Z,12Z,15Z,18Z)-tetracosapentaenoyl-CoA + 0.0005 (6Z,9Z,12Z,15Z,18Z,21Z)-tetracosahexaenoyl-CoA + 0.0005 (7Z)-octadecenoyl-CoA + 0.0005 (7Z)-tetradecenoyl-CoA + 0.0043 (7Z,10Z,13Z,16Z)-docosatetraenoyl-CoA + 0.0329 (7Z,10Z,13Z,16Z,19Z)-docosapentaenoyl-CoA + 0.0005 (8Z,11Z)-eicosadienoyl-CoA + 0.0174 (8Z,11Z,14Z,17Z)-eicosatetraenoyl-CoA + 0.0005 (9E)-octadecenoyl-CoA + 0.0005 (9E)-tetradecenoyl-CoA + 0.0005 (9Z,12Z,15Z,18Z)-tetracosatetraenoyl-CoA + 0.0005 (9Z,12Z,15Z,18Z,21Z)-tetracosapentaenoyl-CoA + 0.0005 10,13,16,19-docosatetraenoyl-CoA + 0.0005 10,13,16-docosatrienoyl-CoA + 0.0005 12,15,18,21-tetracosatetraenoyl-CoA + 0.0005 13,16,19-docosatrienoyl-CoA + 0.0005 5-tetradecenoyl-CoA + 0.0058 7-hexadecenoyl-CoA + 0.0005 9-eicosenoyl-CoA + 0.0005 9-heptadecenoyl-CoA + 0.2005 arachidonyl-CoA + 0.0131 cis-vaccenoyl-CoA + 0.0089 dihomo-gamma-linolenoyl-CoA + 0.0005 docosanoyl-CoA + 0.0005 eicosanoyl-CoA + 0.0011 gamma-linolenoyl-CoA + 0.0005 heneicosanoyl-CoA + 0.0005 heptadecanoyl-CoA + 0.0005 hexacosanoyl-CoA + 0.0005 hexacosenoyl-CoA + 0.0005 lauroyl-CoA + 0.0035 linolenoyl-CoA + 0.0177 linoleoyl-CoA + 0.0055 myristoyl-CoA + 0.0005 nonadecanoyl-CoA + 0.0323 oleoyl-CoA + 0.0005 palmitoleoyl-CoA + 0.0337 palmitoyl-CoA + 0.0005 pentadecanoyl-CoA + 0.4731 stearoyl-CoA + 0.0005 tetracosanoyl-CoA + 0.0005 tricosanoyl-CoA + 0.0005 tridecanoyl-CoA → acyl-CoA-LD-PS pool  (system)

15. HMR_0551
   0.0005 (10Z)-heptadecenoyl-CoA + 0.0005 (11Z)-docosenoyl-CoA + 0.0005 (11Z)-eicosenoyl-CoA + 0.0005 (11Z,14Z)-eicosadienoyl-CoA + 0.0005 (11Z,14Z,17Z)-eicosatrienoyl-CoA + 0.0005 (13Z)-docosenoyl-CoA + 0.0005 (13Z)-eicosenoyl-CoA + 0.0005 (13Z)-octadecenoyl-CoA + 0.0005 (13Z,16Z)-docosadienoyl-CoA + 0.0005 (15Z)-tetracosenoyl-CoA + 0.0124 (4Z,7Z,10Z,13Z,16Z)-docosapentaenoyl-CoA + 0.0269 (4Z,7Z,10Z,13Z,16Z,19Z)-docosahexaenoyl-CoA + 0.0005 (5Z,8Z,11Z)-eicosatrienoyl-CoA + 0.0043 (5Z,8Z,11Z,14Z,17Z)-eicosapentaenoyl-CoA + 0.0005 (6Z,9Z)-octadecadienoyl-CoA + 0.0027 (6Z,9Z,12Z,15Z)-octadecatetraenoyl-CoA + 0.0005 (6Z,9Z,12Z,15Z,18Z)-tetracosapentaenoyl-CoA + 0.0005 (6Z,9Z,12Z,15Z,18Z,21Z)-tetracosahexaenoyl-CoA + 0.0005 (7Z)-octadecenoyl-CoA + 0.0005 (7Z)-tetradecenoyl-CoA + 0.0031 (7Z,10Z,13Z,16Z)-docosatetraenoyl-CoA + 0.0101 (7Z,10Z,13Z,16Z,19Z)-docosapentaenoyl-CoA + 0.0005 (8Z,11Z)-eicosadienoyl-CoA + 0.0179 (8Z,11Z,14Z,17Z)-eicosatetraenoyl-CoA + 0.0005 (9E)-octadecenoyl-CoA + 0.0005 (9E)-tetradecenoyl-CoA + 0.0005 (9Z,12Z,15Z,18Z)-tetracosatetraenoyl-CoA + 0.0005 (9Z,12Z,15Z,18Z,21Z)-tetracosapentaenoyl-CoA + 0.0005 10,13,16,19-docosatetraenoyl-CoA + 0.0005 10,13,16-docosatrienoyl-CoA + 0.0005 12,15,18,21-tetracosatetraenoyl-CoA + 0.0005 13,16,19-docosatrienoyl-CoA + 0.0005 5-tetradecenoyl-CoA + 0.0053 7-hexadecenoyl-CoA + 0.0005 9-eicosenoyl-CoA + 0.0005 9-heptadecenoyl-CoA + 0.2118 arachidonyl-CoA + 0.0266 cis-vaccenoyl-CoA + 0.0228 dihomo-gamma-linolenoyl-CoA + 0.0005 docosanoyl-CoA + 0.0005 eicosanoyl-CoA + 0.0012 gamma-linolenoyl-CoA + 0.0005 heneicosanoyl-CoA + 0.0005 heptadecanoyl-CoA + 0.0005 hexacosanoyl-CoA + 0.0005 hexacosenoyl-CoA + 0.0005 lauroyl-CoA + 0.0019 linolenoyl-CoA + 0.0678 linoleoyl-CoA + 0.0056 myristoyl-CoA + 0.0005 nonadecanoyl-CoA + 0.136 oleoyl-CoA + 0.0005 palmitoleoyl-CoA + 0.0678 palmitoyl-CoA + 0.0005 pentadecanoyl-CoA + 0.3553 stearoyl-CoA + 0.0005 tetracosanoyl-CoA + 0.0005 tricosanoyl-CoA + 0.0005 tridecanoyl-CoA → acyl-CoA-LD-PI pool  (system)

16. HMR_0553
   0.0001 (10Z)-heptadecenoyl-CoA + 0.0001 (11Z)-docosenoyl-CoA + 0.0001 (11Z)-eicosenoyl-CoA + 0.0001 (11Z,14Z)-eicosadienoyl-CoA + 0.0001 (11Z,14Z,17Z)-eicosatrienoyl-CoA + 0.0001 (13Z)-docosenoyl-CoA + 0.0001 (13Z)-eicosenoyl-CoA + 0.0001 (13Z)-octadecenoyl-CoA + 0.0001 (13Z,16Z)-docosadienoyl-CoA + 0.0001 (15Z)-tetracosenoyl-CoA + 0.0016 (4Z,7Z,10Z,13Z,16Z)-docosapentaenoyl-CoA + 0.0081 (4Z,7Z,10Z,13Z,16Z,19Z)-docosahexaenoyl-CoA + 0.0001 (5Z,8Z,11Z)-eicosatrienoyl-CoA + 0.0003 (5Z,8Z,11Z,14Z,17Z)-eicosapentaenoyl-CoA + 0.0001 (6Z,9Z)-octadecadienoyl-CoA + 0.0025 (6Z,9Z,12Z,15Z)-octadecatetraenoyl-CoA + 0.0001 (6Z,9Z,12Z,15Z,18Z)-tetracosapentaenoyl-CoA + 0.0001 (6Z,9Z,12Z,15Z,18Z,21Z)-tetracosahexaenoyl-CoA + 0.0001 (7Z)-octadecenoyl-CoA + 0.0001 (7Z)-tetradecenoyl-CoA + 0.0032 (7Z,10Z,13Z,16Z)-docosatetraenoyl-CoA + 0.0018 (7Z,10Z,13Z,16Z,19Z)-docosapentaenoyl-CoA + 0.0001 (8Z,11Z)-eicosadienoyl-CoA + 0.0001 (8Z,11Z,14Z,17Z)-eicosatetraenoyl-CoA + 0.0001 (9E)-octadecenoyl-CoA + 0.0001 (9E)-tetradecenoyl-CoA + 0.0001 (9Z,12Z,15Z,18Z)-tetracosatetraenoyl-CoA + 0.0001 (9Z,12Z,15Z,18Z,21Z)-tetracosapentaenoyl-CoA + 0.0001 10,13,16,19-docosatetraenoyl-CoA + 0.0001 10,13,16-docosatrienoyl-CoA + 0.0001 12,15,18,21-tetracosatetraenoyl-CoA + 0.0001 13,16,19-docosatrienoyl-CoA + 0.0001 5-tetradecenoyl-CoA + 0.0229 7-hexadecenoyl-CoA + 0.0001 9-eicosenoyl-CoA + 0.0001 9-heptadecenoyl-CoA + 0.0521 arachidonyl-CoA + 0.0217 cis-vaccenoyl-CoA + 0.0023 dihomo-gamma-linolenoyl-CoA + 0.0001 docosanoyl-CoA + 0.0001 eicosanoyl-CoA + 0.003 gamma-linolenoyl-CoA + 0.0001 heneicosanoyl-CoA + 0.0001 heptadecanoyl-CoA + 0.0001 hexacosanoyl-CoA + 0.0001 hexacosenoyl-CoA + 0.0001 lauroyl-CoA + 0.0119 linolenoyl-CoA + 0.281 linoleoyl-CoA + 0.0024 myristoyl-CoA + 0.0001 nonadecanoyl-CoA + 0.4226 oleoyl-CoA + 0.0001 palmitoleoyl-CoA + 0.12 palmitoyl-CoA + 0.0001 pentadecanoyl-CoA + 0.0384 stearoyl-CoA + 0.0001 tetracosanoyl-CoA + 0.0001 tricosanoyl-CoA + 0.0001 tridecanoyl-CoA → acyl-CoA-bile-PC pool  (system)

17. HMR_0559
   0.0005 1-acylglycerol-3P-10,13,16,19-doco + 0.0005 1-acylglycerol-3P-10,13,16-docosa + 0.0005 1-acylglycerol-3P-10-heptade + 0.0005 1-acylglycerol-3P-11,14,17-eico + 0.0005 1-acylglycerol-3P-11,14-eicosa + 0.0005 1-acylglycerol-3P-11-docose + 0.0005 1-acylglycerol-3P-11-eico + 0.0005 1-acylglycerol-3P-12,15,18,21-tetra + 0.0005 1-acylglycerol-3P-13,16,19-doco + 0.0005 1-acylglycerol-3P-13,16-docosa + 0.0005 1-acylglycerol-3P-13-docose + 0.0005 1-acylglycerol-3P-13-eicose + 0.0005 1-acylglycerol-3P-13-octade + 0.0005 1-acylglycerol-3P-15-tetra + 0.0269 1-acylglycerol-3P-4,7,10,13,16,19-doco + 0.0124 1-acylglycerol-3P-4,7,10,13,16-docosa + 0.0043 1-acylglycerol-3P-5,8,11,14,17-eico + 0.0005 1-acylglycerol-3P-5,8,11-eico + 0.0005 1-acylglycerol-3P-5-tetrade + 0.0005 1-acylglycerol-3P-6,9,12,15,18,21-tetra + 0.0005 1-acylglycerol-3P-6,9,12,15,18-tetraco + 0.0027 1-acylglycerol-3P-6,9,12,15-octa + 0.0005 1-acylglycerol-3P-6,9-octa + 0.0101 1-acylglycerol-3P-7,10,13,16,19-docosa + 0.0031 1-acylglycerol-3P-7,10,13,16-docosa + 0.0053 1-acylglycerol-3P-7-hexade + 0.0005 1-acylglycerol-3P-7-octade + 0.0005 1-acylglycerol-3P-7-tetrade + 0.0179 1-acylglycerol-3P-8,11,14,17-eico + 0.0005 1-acylglycerol-3P-8,11-eico + 0.0005 1-acylglycerol-3P-9,12,15,18,21-tetra + 0.0005 1-acylglycerol-3P-9,12,15,18-tetraco + 0.0005 1-acylglycerol-3P-9-eicose + 0.0005 1-acylglycerol-3P-9-heptade + 0.0005 1-acylglycerol-3P-9-octade + 0.0005 1-acylglycerol-3P-9-tetrade + 0.2118 1-acylglycerol-3P-arach + 0.0266 1-acylglycerol-3P-cis-vac + 0.0228 1-acylglycerol-3P-dihomo-gamma + 0.0005 1-acylglycerol-3P-docosa + 0.0005 1-acylglycerol-3P-eico + 0.0012 1-acylglycerol-3P-gamma-lin + 0.0005 1-acylglycerol-3P-heneico + 0.0005 1-acylglycerol-3P-heptade + 0.0005 1-acylglycerol-3P-hexacosa + 0.0005 1-acylglycerol-3P-hexecose + 0.0005 1-acylglycerol-3P-laur + 0.0678 1-acylglycerol-3P-lin + 0.0019 1-acylglycerol-3P-linolen + 0.0056 1-acylglycerol-3P-myrist + 0.0005 1-acylglycerol-3P-nanode + 0.136 1-acylglycerol-3P-ol + 0.0678 1-acylglycerol-3P-palm + 0.0005 1-acylglycerol-3P-palmn + 0.0005 1-acylglycerol-3P-pentade + 0.3553 1-acylglycerol-3P-stea + 0.0005 1-acylglycerol-3P-tetraco + 0.0005 1-acylglycerol-3P-trico + 0.0005 1-acylglycerol-3P-tridec → 1-acylglycerol-3P-LD-PI pool  (system)

18. HMR_0560
   0.002 1-acylglycerol-3P-10,13,16,19-doco + 0.002 1-acylglycerol-3P-10,13,16-docosa + 0.002 1-acylglycerol-3P-10-heptade + 0.002 1-acylglycerol-3P-11,14,17-eico + 0.002 1-acylglycerol-3P-11,14-eicosa + 0.002 1-acylglycerol-3P-11-docose + 0.002 1-acylglycerol-3P-11-eico + 0.002 1-acylglycerol-3P-12,15,18,21-tetra + 0.002 1-acylglycerol-3P-13,16,19-doco + 0.002 1-acylglycerol-3P-13,16-docosa + 0.002 1-acylglycerol-3P-13-docose + 0.002 1-acylglycerol-3P-13-eicose + 0.002 1-acylglycerol-3P-13-octade + 0.002 1-acylglycerol-3P-15-tetra + 0.003 1-acylglycerol-3P-4,7,10,13,16,19-doco + 0.002 1-acylglycerol-3P-4,7,10,13,16-docosa + 0.0068 1-acylglycerol-3P-5,8,11,14,17-eico + 0.002 1-acylglycerol-3P-5,8,11-eico + 0.002 1-acylglycerol-3P-5-tetrade + 0.002 1-acylglycerol-3P-6,9,12,15,18,21-tetra + 0.002 1-acylglycerol-3P-6,9,12,15,18-tetraco + 0.002 1-acylglycerol-3P-6,9,12,15-octa + 0.002 1-acylglycerol-3P-6,9-octa + 0.002 1-acylglycerol-3P-7,10,13,16,19-docosa + 0.002 1-acylglycerol-3P-7,10,13,16-docosa + 0.0358 1-acylglycerol-3P-7-hexade + 0.002 1-acylglycerol-3P-7-octade + 0.002 1-acylglycerol-3P-7-tetrade + 0.002 1-acylglycerol-3P-8,11,14,17-eico + 0.002 1-acylglycerol-3P-8,11-eico + 0.002 1-acylglycerol-3P-9,12,15,18,21-tetra + 0.002 1-acylglycerol-3P-9,12,15,18-tetraco + 0.002 1-acylglycerol-3P-9-eicose + 0.002 1-acylglycerol-3P-9-heptade + 0.002 1-acylglycerol-3P-9-octade + 0.002 1-acylglycerol-3P-9-tetrade + 0.0136 1-acylglycerol-3P-arach + 0.0453 1-acylglycerol-3P-cis-vac + 0.002 1-acylglycerol-3P-dihomo-gamma + 0.002 1-acylglycerol-3P-docosa + 0.002 1-acylglycerol-3P-eico + 0.002 1-acylglycerol-3P-gamma-lin + 0.002 1-acylglycerol-3P-heneico + 0.002 1-acylglycerol-3P-heptade + 0.002 1-acylglycerol-3P-hexacosa + 0.002 1-acylglycerol-3P-hexecose + 0.002 1-acylglycerol-3P-laur + 0.025 1-acylglycerol-3P-lin + 0.0075 1-acylglycerol-3P-linolen + 0.011 1-acylglycerol-3P-myrist + 0.002 1-acylglycerol-3P-nanode + 0.061 1-acylglycerol-3P-ol + 0.557 1-acylglycerol-3P-palm + 0.002 1-acylglycerol-3P-palmn + 0.002 1-acylglycerol-3P-pentade + 0.138 1-acylglycerol-3P-stea + 0.002 1-acylglycerol-3P-tetraco + 0.002 1-acylglycerol-3P-trico + 0.002 1-acylglycerol-3P-tridec → 1-acylglycerol-3P-LD-SM pool  (system)

19. HMR_0561
   0.0001 1-acylglycerol-3P-10,13,16,19-doco + 0.0001 1-acylglycerol-3P-10,13,16-docosa + 0.0001 1-acylglycerol-3P-10-heptade + 0.0001 1-acylglycerol-3P-11,14,17-eico + 0.0001 1-acylglycerol-3P-11,14-eicosa + 0.0001 1-acylglycerol-3P-11-docose + 0.0001 1-acylglycerol-3P-11-eico + 0.0001 1-acylglycerol-3P-12,15,18,21-tetra + 0.0001 1-acylglycerol-3P-13,16,19-doco + 0.0001 1-acylglycerol-3P-13,16-docosa + 0.0001 1-acylglycerol-3P-13-docose + 0.0001 1-acylglycerol-3P-13-eicose + 0.0001 1-acylglycerol-3P-13-octade + 0.0001 1-acylglycerol-3P-15-tetra + 0.0081 1-acylglycerol-3P-4,7,10,13,16,19-doco + 0.0016 1-acylglycerol-3P-4,7,10,13,16-docosa + 0.0003 1-acylglycerol-3P-5,8,11,14,17-eico + 0.0001 1-acylglycerol-3P-5,8,11-eico + 0.0001 1-acylglycerol-3P-5-tetrade + 0.0001 1-acylglycerol-3P-6,9,12,15,18,21-tetra + 0.0001 1-acylglycerol-3P-6,9,12,15,18-tetraco + 0.0025 1-acylglycerol-3P-6,9,12,15-octa + 0.0001 1-acylglycerol-3P-6,9-octa + 0.0018 1-acylglycerol-3P-7,10,13,16,19-docosa + 0.0032 1-acylglycerol-3P-7,10,13,16-docosa + 0.0229 1-acylglycerol-3P-7-hexade + 0.0001 1-acylglycerol-3P-7-octade + 0.0001 1-acylglycerol-3P-7-tetrade + 0.0001 1-acylglycerol-3P-8,11,14,17-eico + 0.0001 1-acylglycerol-3P-8,11-eico + 0.0001 1-acylglycerol-3P-9,12,15,18,21-tetra + 0.0001 1-acylglycerol-3P-9,12,15,18-tetraco + 0.0001 1-acylglycerol-3P-9-eicose + 0.0001 1-acylglycerol-3P-9-heptade + 0.0001 1-acylglycerol-3P-9-octade + 0.0001 1-acylglycerol-3P-9-tetrade + 0.0521 1-acylglycerol-3P-arach + 0.0217 1-acylglycerol-3P-cis-vac + 0.0023 1-acylglycerol-3P-dihomo-gamma + 0.0001 1-acylglycerol-3P-docosa + 0.0001 1-acylglycerol-3P-eico + 0.003 1-acylglycerol-3P-gamma-lin + 0.0001 1-acylglycerol-3P-heneico + 0.0001 1-acylglycerol-3P-heptade + 0.0001 1-acylglycerol-3P-hexacosa + 0.0001 1-acylglycerol-3P-hexecose + 0.0001 1-acylglycerol-3P-laur + 0.281 1-acylglycerol-3P-lin + 0.0119 1-acylglycerol-3P-linolen + 0.0024 1-acylglycerol-3P-myrist + 0.0001 1-acylglycerol-3P-nanode + 0.4226 1-acylglycerol-3P-ol + 0.12 1-acylglycerol-3P-palm + 0.0001 1-acylglycerol-3P-palmn + 0.0001 1-acylglycerol-3P-pentade + 0.0384 1-acylglycerol-3P-stea + 0.0001 1-acylglycerol-3P-tetraco + 0.0001 1-acylglycerol-3P-trico + 0.0001 1-acylglycerol-3P-tridec → 1-acylglycerol-3P-bile-PC pool  (system)

20. HMR_0689
   fatty acid-LD-PE pool → 0.0005 (10Z)-heptadecenoic acid + 0.0005 (11Z,14Z)-eicosadienoic acid + 0.0005 (11Z,14Z,17Z)-eicosatrienoic acid + 0.0005 (13Z)-eicosenoic acid + 0.0005 (13Z)-octadecenoic acid + 0.0005 (13Z,16Z)-docosadienoic acid + 0.0052 (4Z,7Z,10Z,13Z,16Z)-DPA + 0.0005 (6Z,9Z)-octadecadienoic acid + 0.0005 (6Z,9Z,12Z,15Z,18Z)-TPA + 0.0005 (6Z,9Z,12Z,15Z,18Z,21Z)-THA + 0.0005 (7Z)-octadecenoic acid + 0.0005 (7Z)-tetradecenoic acid + 0.0005 (9E)-tetradecenoic acid + 0.0005 (9Z,12Z,15Z,18Z)-TTA + 0.0005 (9Z,12Z,15Z,18Z,21Z)-TPA + 0.0005 10,13,16,19-docosatetraenoic acid + 0.0005 10,13,16-docosatriynoic acid + 0.0005 12,15,18,21-tetracosatetraenoic acid + 0.0005 13,16,19-docosatrienoic acid + 0.0005 7-palmitoleic acid + 0.0005 8,11-eicosadienoic acid + 0.0005 9-eicosenoic acid + 0.0005 9-heptadecylenic acid + 0.0007 adrenic acid + 0.2125 arachidonate + 0.0005 behenic acid + 0.0005 cerotic acid + 0.0005 cis-cetoleic acid + 0.0005 cis-erucic acid + 0.0005 cis-gondoic acid + 0.0285 cis-vaccenic acid + 0.0459 DHA + 0.0411 dihomo-gamma-linolenate + 0.0067 DPA + 0.0005 eicosanoate + 0.0005 elaidate + 0.0221 EPA + 0.0011 gamma-linolenate + 0.0005 henicosanoic acid + 0.0005 lauric acid + 0.0005 lignocerate + 0.1312 linoleate + 0.0166 linolenate + 0.0005 margaric acid + 0.0005 mead acid + 0.0319 myristic acid + 0.0005 nervonic acid + 0.0005 nonadecylic acid + 0.0619 oleate + 0.0163 omega-3-arachidonic acid + 0.1243 palmitate + 0.0327 palmitolate + 0.0005 pentadecylic acid + 0.0005 physeteric acid + 0.1983 stearate + 0.0025 stearidonic acid + 0.0005 tricosanoic acid + 0.0005 tridecylic acid + 0.0005 ximenic acid  (system)

21. HMR_5247
   chylomicron remnant → 2-lysolecithin pool + apoB48 + apoE + 2 cholesterol + 3 cholesterol-ester pool + PC-LD pool + PE-LD pool + PI pool + PS-LD pool + SM pool + 90 TAG-LD pool  (system)

22. HMR_0557
   0.0005 1-acylglycerol-3P-10,13,16,19-doco + 0.0005 1-acylglycerol-3P-10,13,16-docosa + 0.0005 1-acylglycerol-3P-10-heptade + 0.0005 1-acylglycerol-3P-11,14,17-eico + 0.0005 1-acylglycerol-3P-11,14-eicosa + 0.0005 1-acylglycerol-3P-11-docose + 0.0005 1-acylglycerol-3P-11-eico + 0.0005 1-acylglycerol-3P-12,15,18,21-tetra + 0.0005 1-acylglycerol-3P-13,16,19-doco + 0.0005 1-acylglycerol-3P-13,16-docosa + 0.0005 1-acylglycerol-3P-13-docose + 0.0005 1-acylglycerol-3P-13-eicose + 0.0005 1-acylglycerol-3P-13-octade + 0.0005 1-acylglycerol-3P-15-tetra + 0.0459 1-acylglycerol-3P-4,7,10,13,16,19-doco + 0.0052 1-acylglycerol-3P-4,7,10,13,16-docosa + 0.0221 1-acylglycerol-3P-5,8,11,14,17-eico + 0.0005 1-acylglycerol-3P-5,8,11-eico + 0.0005 1-acylglycerol-3P-5-tetrade + 0.0005 1-acylglycerol-3P-6,9,12,15,18,21-tetra + 0.0005 1-acylglycerol-3P-6,9,12,15,18-tetraco + 0.0025 1-acylglycerol-3P-6,9,12,15-octa + 0.0005 1-acylglycerol-3P-6,9-octa + 0.0067 1-acylglycerol-3P-7,10,13,16,19-docosa + 0.0007 1-acylglycerol-3P-7,10,13,16-docosa + 0.0327 1-acylglycerol-3P-7-hexade + 0.0005 1-acylglycerol-3P-7-octade + 0.0005 1-acylglycerol-3P-7-tetrade + 0.0163 1-acylglycerol-3P-8,11,14,17-eico + 0.0005 1-acylglycerol-3P-8,11-eico + 0.0005 1-acylglycerol-3P-9,12,15,18,21-tetra + 0.0005 1-acylglycerol-3P-9,12,15,18-tetraco + 0.0005 1-acylglycerol-3P-9-eicose + 0.0005 1-acylglycerol-3P-9-heptade + 0.0005 1-acylglycerol-3P-9-octade + 0.0005 1-acylglycerol-3P-9-tetrade + 0.2125 1-acylglycerol-3P-arach + 0.0285 1-acylglycerol-3P-cis-vac + 0.0411 1-acylglycerol-3P-dihomo-gamma + 0.0005 1-acylglycerol-3P-docosa + 0.0005 1-acylglycerol-3P-eico + 0.0011 1-acylglycerol-3P-gamma-lin + 0.0005 1-acylglycerol-3P-heneico + 0.0005 1-acylglycerol-3P-heptade + 0.0005 1-acylglycerol-3P-hexacosa + 0.0005 1-acylglycerol-3P-hexecose + 0.0005 1-acylglycerol-3P-laur + 0.1312 1-acylglycerol-3P-lin + 0.0166 1-acylglycerol-3P-linolen + 0.0319 1-acylglycerol-3P-myrist + 0.0005 1-acylglycerol-3P-nanode + 0.0619 1-acylglycerol-3P-ol + 0.1243 1-acylglycerol-3P-palm + 0.0005 1-acylglycerol-3P-palmn + 0.0005 1-acylglycerol-3P-pentade + 0.1983 1-acylglycerol-3P-stea + 0.0005 1-acylglycerol-3P-tetraco + 0.0005 1-acylglycerol-3P-trico + 0.0005 1-acylglycerol-3P-tridec → 1-acylglycerol-3P-LD-PE pool  (system)

23. HMR_0556
   0.0005 1-acylglycerol-3P-10,13,16,19-doco + 0.0005 1-acylglycerol-3P-10,13,16-docosa + 0.0005 1-acylglycerol-3P-10-heptade + 0.0005 1-acylglycerol-3P-11,14,17-eico + 0.0005 1-acylglycerol-3P-11,14-eicosa + 0.0005 1-acylglycerol-3P-11-docose + 0.0005 1-acylglycerol-3P-11-eico + 0.0005 1-acylglycerol-3P-12,15,18,21-tetra + 0.0005 1-acylglycerol-3P-13,16,19-doco + 0.0005 1-acylglycerol-3P-13,16-docosa + 0.0005 1-acylglycerol-3P-13-docose + 0.0005 1-acylglycerol-3P-13-eicose + 0.0005 1-acylglycerol-3P-13-octade + 0.0005 1-acylglycerol-3P-15-tetra + 0.0252 1-acylglycerol-3P-4,7,10,13,16,19-doco + 0.0039 1-acylglycerol-3P-4,7,10,13,16-docosa + 0.0109 1-acylglycerol-3P-5,8,11,14,17-eico + 0.0005 1-acylglycerol-3P-5,8,11-eico + 0.0005 1-acylglycerol-3P-5-tetrade + 0.0005 1-acylglycerol-3P-6,9,12,15,18,21-tetra + 0.0005 1-acylglycerol-3P-6,9,12,15,18-tetraco + 0.0026 1-acylglycerol-3P-6,9,12,15-octa + 0.0005 1-acylglycerol-3P-6,9-octa + 0.0056 1-acylglycerol-3P-7,10,13,16,19-docosa + 0.0011 1-acylglycerol-3P-7,10,13,16-docosa + 0.0105 1-acylglycerol-3P-7-hexade + 0.0005 1-acylglycerol-3P-7-octade + 0.0005 1-acylglycerol-3P-7-tetrade + 0.0178 1-acylglycerol-3P-8,11,14,17-eico + 0.0005 1-acylglycerol-3P-8,11-eico + 0.0005 1-acylglycerol-3P-9,12,15,18,21-tetra + 0.0005 1-acylglycerol-3P-9,12,15,18-tetraco + 0.0005 1-acylglycerol-3P-9-eicose + 0.0005 1-acylglycerol-3P-9-heptade + 0.0005 1-acylglycerol-3P-9-octade + 0.0005 1-acylglycerol-3P-9-tetrade + 0.0709 1-acylglycerol-3P-arach + 0.0271 1-acylglycerol-3P-cis-vac + 0.0228 1-acylglycerol-3P-dihomo-gamma + 0.0005 1-acylglycerol-3P-docosa + 0.0005 1-acylglycerol-3P-eico + 0.0036 1-acylglycerol-3P-gamma-lin + 0.0005 1-acylglycerol-3P-heneico + 0.0005 1-acylglycerol-3P-heptade + 0.0005 1-acylglycerol-3P-hexacosa + 0.0005 1-acylglycerol-3P-hexecose + 0.0005 1-acylglycerol-3P-laur + 0.2479 1-acylglycerol-3P-lin + 0.0047 1-acylglycerol-3P-linolen + 0.0054 1-acylglycerol-3P-myrist + 0.0005 1-acylglycerol-3P-nanode + 0.1143 1-acylglycerol-3P-ol + 0.2781 1-acylglycerol-3P-palm + 0.0005 1-acylglycerol-3P-palmn + 0.0005 1-acylglycerol-3P-pentade + 0.1271 1-acylglycerol-3P-stea + 0.0005 1-acylglycerol-3P-tetraco + 0.0005 1-acylglycerol-3P-trico + 0.0005 1-acylglycerol-3P-tridec → 1-acylglycerol-3P-LD-PC pool  (system)

24. HMR_0686
   fatty acid-LD-TG2 pool → 0.0001 (10Z)-heptadecenoic acid + 0.0001 (11Z,14Z)-eicosadienoic acid + 0.0001 (11Z,14Z,17Z)-eicosatrienoic acid + 0.0001 (13Z)-eicosenoic acid + 0.0001 (13Z)-octadecenoic acid + 0.0001 (13Z,16Z)-docosadienoic acid + 0.0016 (4Z,7Z,10Z,13Z,16Z)-DPA + 0.0001 (6Z,9Z)-octadecadienoic acid + 0.0001 (6Z,9Z,12Z,15Z,18Z)-TPA + 0.0001 (6Z,9Z,12Z,15Z,18Z,21Z)-THA + 0.0001 (7Z)-octadecenoic acid + 0.0001 (7Z)-tetradecenoic acid + 0.0001 (9E)-tetradecenoic acid + 0.0001 (9Z,12Z,15Z,18Z)-TTA + 0.0001 (9Z,12Z,15Z,18Z,21Z)-TPA + 0.0001 10,13,16,19-docosatetraenoic acid + 0.0001 10,13,16-docosatriynoic acid + 0.0001 12,15,18,21-tetracosatetraenoic acid + 0.0001 13,16,19-docosatrienoic acid + 0.0001 7-palmitoleic acid + 0.0001 8,11-eicosadienoic acid + 0.0001 9-eicosenoic acid + 0.0001 9-heptadecylenic acid + 0.0032 adrenic acid + 0.0521 arachidonate + 0.0001 behenic acid + 0.0001 cerotic acid + 0.0001 cis-cetoleic acid + 0.0001 cis-erucic acid + 0.0001 cis-gondoic acid + 0.0217 cis-vaccenic acid + 0.0081 DHA + 0.0023 dihomo-gamma-linolenate + 0.0018 DPA + 0.0001 eicosanoate + 0.0001 elaidate + 0.0003 EPA + 0.003 gamma-linolenate + 0.0001 henicosanoic acid + 0.0001 lauric acid + 0.0001 lignocerate + 0.281 linoleate + 0.0119 linolenate + 0.0001 margaric acid + 0.0001 mead acid + 0.0024 myristic acid + 0.0001 nervonic acid + 0.0001 nonadecylic acid + 0.4226 oleate + 0.0001 omega-3-arachidonic acid + 0.12 palmitate + 0.0229 palmitolate + 0.0001 pentadecylic acid + 0.0001 physeteric acid + 0.0384 stearate + 0.0025 stearidonic acid + 0.0001 tricosanoic acid + 0.0001 tridecylic acid + 0.0001 ximenic acid  (system)

Subsystem: Pool reactions